Protein modification in Homo sapiens
Subsystem of blankName (saracardoso/Metabolic_Models), a genome-scale metabolic model of Homo sapiens. It holds 8 reactions and 205 genes.

- [protein]-omega-N-(ADP-D-ribosyl)-L-arginine + H2O => [protein]-L-arginine + ADP-ribose in the cytosol. MAR07624 (EC 3.2.2.19), encoded by ADPRH. Closed in the default model.
- [protein]-L-arginine + H2O => [protein]-L-citrulline + NH4+ in the cytosol. MAR07622 (EC 3.5.3.15), encoded by PADI2 or PADI3 or PADI1 or PADI4 or PADI6. Closed in the default model.
- [protein]-L-citrulline + H2O => [protein] + citrulline in the cytosol. MAR09735, no gene assigned. Closed in the default model.
- [protein] + asparagine => [protein]-L-asparagine + H2O in the cytosol. MAR07282, no gene assigned. Closed in the default model.
- [protein] + arginine => [protein]-L-arginine + H2O in the cytosol. MAR07621, no gene assigned. Closed in the default model.
- H2O + N(omega)-(ADP-D-ribosyl)-L-arginine => ADP-ribose + arginine in the cytosol. MAR07626 (EC 3.2.2.19), encoded by ADPRH. Closed in the default model.
- [protein]-L-tyrosine + ATP => [protein]-tyrosine-phosphate + ADP + H+ in the cytosol. MAR07617 (EC 2.7.10.1, 2.7.10.2, 2.7.12.1, 2.7.12.2), encoded by (ERBB2 and EGFR) or (MAP2K2 and MAP2K1) or (PTK2B and EPHA1 and LCK) or (FLT4 and KDR) or FGR or MATK or DYRK4 or BTK or FYN or CLK1 or INSRR or MUSK or MAP2K3 or EPHA3 or ROS1 or STYK1 or TNK2 or LTK or ERBB3 or MAP2K4 or TIE1 or FGFR2 or FGFR3 or TESK2 or EPHA8 or TXK or MAP2K7 or FGFR1 or EPHA6 or TYRO3 or JAK2 or ABL1 or PTK6 or HCK or BMX or FLT1 or CSK or DYRK1B or TYK2 or JAK3 or MET or EPHB6 or TESK1 or MAP2K6 or FRK or PTK7 or TTK or CLK4 or ITK or PDGFRB or ZAP70 or EPHA4 or TEK or FLT3 or SRMS or DYRK2 or EPHB2 or PDGFRA or EPHA7 or TEC or BLK or MAP2K5 or IGF1R or NTRK3 or LMTK3 or EPHA2 or ABL2 or DYRK3 or EPHA5 or NTRK2 or FER or MERTK or EPHB1 or KIT or DYRK1A or FGFR4 or JAK1 or DDR2 or RYK or MST1R or LMTK2 or SYK or RET or AXL or SPRYD3 or PBK or ROR2 or PTK2 or ALK or INSR or PEAK1 or TNK1 or YES1 or CLK2 or ERBB4 or CLK3 or FES or CSF1R or EPHB3 or EPHA10 or ROR1 or EPHB4 or SRC or NTRK1 or DDR1 or INSL3 or LYN or PRAG1. Closed in the default model.
- [protein]-tyrosine-phosphate + H2O => [protein]-L-tyrosine + Pi in the cytosol. MAR07618 (EC 3.1.3.48), encoded by PTPRN or PTPRU or EYA2 or PTPN3 or PTPN21 or PTPN18 or PTPN23 or CDC14A or DUSP13B or PTPRH or PTPRC or CDC14B or DUSP12 or SSH1 or PTPN4 or MTMR3 or CDKN3 or CDC25B or EYA1 or PTPRS or PTPRZ1 or DUSP3 or PTPMT1 or PTPN5 or DUSP16 or PTPN6 or PTP4A1 or EYA4 or EPM2A or DUSP22 or DNAJC6 or DUSP1 or DUSP4 or PTPRB or PTPN12 or STYXL1 or DUSP9 or PTPRE or PTPRA or DUSP26 or PTPN22 or DUSP5 or DUSP6 or SSH2 or PTPRF or DUSP10 or ACP1 or PTPN7 or DUSP11 or PTPRG or PTPRJ or DUSP15 or PTPRO or PTPN14 or PTPRK or PTPRR or PTPRD or PTPRN2 or DUSP2 or PTPDC1 or EYA3 or CDC25C or DUSP23 or DUSP19 or PTPN13 or CDC25A or DUSP7 or DUSP18 or PTPN9 or FRMPD2 or SSH3 or PTPRM or PTPN2 or PTPN11 or PTP4A2 or PTP4A3 or DUSP8 or DUSP28 or DUSP29 or DUSP21 or PTPRT or PTPN1 or STYXL2 or CHMP4A or TPTE or DUSP14. Closed in the default model.

Genes: ERBB2, EGFR, MAP2K2, MAP2K1, PTK2B, EPHA1, LCK, FLT4, KDR, FGR, MATK, DYRK4, BTK, FYN, CLK1, INSRR, MUSK, MAP2K3, EPHA3, ROS1, STYK1, TNK2, LTK, ERBB3, MAP2K4, TIE1, FGFR2, FGFR3, TESK2, EPHA8, TXK, MAP2K7, FGFR1, EPHA6, TYRO3, JAK2, ABL1, PTK6, HCK, BMX, FLT1, CSK, DYRK1B, TYK2, JAK3, MET, EPHB6, TESK1, MAP2K6, FRK, PTK7, TTK, CLK4, ITK, PDGFRB, ZAP70, EPHA4, TEK, FLT3, SRMS, DYRK2, EPHB2, PDGFRA, EPHA7, TEC, BLK, MAP2K5, IGF1R, NTRK3, LMTK3, EPHA2, ABL2, DYRK3, EPHA5, NTRK2, FER, MERTK, EPHB1, KIT, DYRK1A, FGFR4, JAK1, DDR2, RYK, MST1R, LMTK2, SYK, RET, AXL, SPRYD3, PBK, ROR2, PTK2, ALK, INSR, PEAK1, TNK1, YES1, CLK2, ERBB4, CLK3, FES, CSF1R, EPHB3, EPHA10, ROR1, EPHB4, SRC, NTRK1, DDR1, INSL3, LYN, PRAG1, PTPRN, PTPRU, EYA2, PTPN3, PTPN21, PTPN18, PTPN23, CDC14A, DUSP13B, PTPRH, PTPRC, CDC14B, DUSP12, SSH1, PTPN4, MTMR3, CDKN3, CDC25B, EYA1, PTPRS, PTPRZ1, DUSP3, PTPMT1, PTPN5, DUSP16, PTPN6, PTP4A1, EYA4, EPM2A, DUSP22, DNAJC6, DUSP1, DUSP4, PTPRB, PTPN12, STYXL1, DUSP9, PTPRE, PTPRA, DUSP26, PTPN22, DUSP5, DUSP6, SSH2, PTPRF, DUSP10, ACP1, PTPN7, DUSP11, PTPRG, PTPRJ, DUSP15, PTPRO, PTPN14, PTPRK, PTPRR, PTPRD, PTPRN2, DUSP2, PTPDC1, EYA3, CDC25C, DUSP23, DUSP19, PTPN13, CDC25A, DUSP7, DUSP18, PTPN9, FRMPD2, SSH3, PTPRM, PTPN2, PTPN11, PTP4A2, PTP4A3, DUSP8, DUSP28, DUSP29, DUSP21, PTPRT, PTPN1, STYXL2, CHMP4A, TPTE, DUSP14, PADI2, PADI3, PADI1, PADI4, PADI6, ADPRH